Transport, Inner Membrane in an organism or community that the file does not name (part 1 of 2)
Subsystem of E. coli iJR904 (bioasp/meneco-pp), a genome-scale metabolic model of an organism or community that the file does not name. It holds 214 reactions.
The model file names no subsystems; reactions are grouped by the subsystem or pathway that their identifiers have in BiGG, VMH, KEGG or MetaCyc, so a group may be only a fragment of its pathway.

reaction | equation | compartment | EC | gene rule | PMID
12DGR140tipp: 1,2 diacylglycerol transport via flipping (periplasm to cytoplasm, n-C14:0) | 1,2-Diacyl-sn-glycerol (ditetradecanoyl, n-C14:0) [periplasm] => 1,2-Diacyl-sn-glycerol (ditetradecanoyl, n-C14:0) [cytosol] | several | - | - | -
12DGR141tipp: 1,2 diacylglycerol transport via flipping (periplasm to cytoplasm, n-C14:1) | 1,2-Diacyl-sn-glycerol (ditetradec-7-enoyl, n-C14:1) [periplasm] => 1,2-Diacyl-sn-glycerol (ditetradec-7-enoyl, n-C14:1) [cytosol] | several | - | - | -
12DGR160tipp: 1,2 diacylglycerol transport via flipping (periplasm to cytoplasm, n-C16:0) | 1,2-Diacyl-sn-glycerol (dihexadecanoyl, n-C16:0) [periplasm] => 1,2-Diacyl-sn-glycerol (dihexadecanoyl, n-C16:0) [cytosol] | several | - | - | -
12DGR161tipp: 1,2 diacylglycerol transport via flipping (periplasm to cytoplasm, n-C16:1) | 1,2-Diacyl-sn-glycerol (dihexadec-9-enoyl, n-C16:1) [periplasm] => 1,2-Diacyl-sn-glycerol (dihexadec-9-enoyl, n-C16:1) [cytosol] | several | - | - | -
12DGR180tipp: 1,2 diacylglycerol transport via flipping (periplasm to cytoplasm, n-C18:0) | 1,2-Diacyl-sn-glycerol (dioctadecanoyl, n-C18:0) [periplasm] => 1,2-Diacyl-sn-glycerol (dioctadecanoyl, n-C18:0) [cytosol] | several | - | - | -
12DGR181tipp: 1,2 diacylglycerol transport via flipping (periplasm to cytoplasm, n-C18:1) | 1,2-Diacyl-sn-glycerol (dioctadec-11-enoyl, n-C18:1) [periplasm] => 1,2-Diacyl-sn-glycerol (dioctadec-11-enoyl, n-C18:1) [cytosol] | several | - | - | -
12PPDRtpp: (R)-Propane-1,2-diol facilitated transport (periplasm) | (R)-Propane-1,2-diol [periplasm] <=> (R)-Propane-1,2-diol [cytosol] | several | - | - | -
12PPDStpp: (S)-Propane-1,2-diol facilitated transport (periplasm) | (S)-Propane-1,2-diol [periplasm] <=> (S)-Propane-1,2-diol [cytosol] | several | - | - | -
14GLUCANabcpp: 1,4-alpha-D-glucan transport via ABC system (periplasm) | 1,4-alpha-D-glucan [periplasm] + ATP C10H12N5O13P3 [cytosol] + H2O [cytosol] => ADP C10H12N5O10P2 [cytosol] + H+ [cytosol] + Phosphate [cytosol] + 1,4-alpha-D-glucan [cytosol] | several | - | - | -
2AGPA120tipp: 2-Acyl-sn-glycero-3-phosphatidate (n-C12:0) transporter via facilitated diffusion (periplasm) | 2-dodecanoyl-sn-glycerol 3-phosphate [periplasm] => 2-dodecanoyl-sn-glycerol 3-phosphate [cytosol] | several | - | - | -
2AGPA141tipp: 2-Acyl-sn-glycero-3-phosphatidate (n-C14:1) transporter via facilitated diffusion (periplasm) | 2-tetradec-7-enoyl-sn-glycerol 3-phosphate [periplasm] => 2-tetradec-7-enoyl-sn-glycerol 3-phosphate [cytosol] | several | - | - | -
2AGPA160tipp: 2-Acyl-sn-glycero-3-phosphatidate (n-C16:0) transporter via facilitated diffusion (periplasm) | 2-hexadecanoyl-sn-glycerol 3-phosphate [periplasm] => 2-hexadecanoyl-sn-glycerol 3-phosphate [cytosol] | several | - | - | -
2AGPA161tipp: 2-Acyl-sn-glycero-3-phosphatidate (n-C16:1) transporter via facilitated diffusion (periplasm) | 2-hexadec-9-enoyl-sn-glycerol 3-phosphate [periplasm] => 2-hexadec-9-enoyl-sn-glycerol 3-phosphate [cytosol] | several | - | - | -
2AGPA180tipp: 2-Acyl-sn-glycero-3-phosphatidate (n-C18:0) transporter via facilitated diffusion (periplasm) | 2-octadecanoyl-sn-glycerol 3-phosphate [periplasm] => 2-octadecanoyl-sn-glycerol 3-phosphate [cytosol] | several | - | - | -
2AGPA181tipp: 2-Acyl-sn-glycero-3-phosphatidate (n-C18:1) transporter via facilitated diffusion (periplasm) | 2-octadec-11-enoyl-sn-glycerol 3-phosphate [periplasm] => 2-octadec-11-enoyl-sn-glycerol 3-phosphate [cytosol] | several | - | - | -
2AGPE140tipp: 2-Acyl-sn-glycero-3-phosphoethanolamine (n-C14:0) transporter via facilitated diffusion (periplasm) | 2-Acyl-sn-glycero-3-phosphoethanolamine (n-C14:0) [periplasm] => 2-Acyl-sn-glycero-3-phosphoethanolamine (n-C14:0) [cytosol] | several | - | - | -
2AGPE141tipp: 2-Acyl-sn-glycero-3-phosphoethanolamine (n-C14:1) transporter via facilitated diffusion (periplasm) | 2-Acyl-sn-glycero-3-phosphoethanolamine (n-C14:1) [periplasm] => 2-Acyl-sn-glycero-3-phosphoethanolamine (n-C14:1) [cytosol] | several | - | - | -
2AGPE161tipp: 2-Acyl-sn-glycero-3-phosphoethanolamine (n-C16:1) transporter via facilitated diffusion (periplasm) | 2-Acyl-sn-glycero-3-phosphoethanolamine (n-C16:1) [periplasm] => 2-Acyl-sn-glycero-3-phosphoethanolamine (n-C16:1) [cytosol] | several | - | - | -
2AGPE180tipp: 2-Acyl-sn-glycero-3-phosphoethanolamine (n-C18:0) transporter via facilitated diffusion (periplasm) | 2-Acyl-sn-glycero-3-phosphoethanolamine (n-C18:0) [periplasm] => 2-Acyl-sn-glycero-3-phosphoethanolamine (n-C18:0) [cytosol] | several | - | - | -
2AGPE181tipp: 2-Acyl-sn-glycero-3-phosphoethanolamine (n-C18:1) transporter via facilitated diffusion (periplasm) | 2-Acyl-sn-glycero-3-phosphoethanolamine (n-C18:1) [periplasm] => 2-Acyl-sn-glycero-3-phosphoethanolamine (n-C18:1) [cytosol] | several | - | - | -
2AGPG120tipp: 2-Acyl-sn-glycero-3-phosphoglycerol (n-C12:0) transporter via facilitated diffusion (periplasm) | 2-Acyl-sn-glycero-3-phosphoglycerol (n-C12:0) [periplasm] => 2-Acyl-sn-glycero-3-phosphoglycerol (n-C12:0) [cytosol] | several | - | - | -
2AGPG141tipp: 2-Acyl-sn-glycero-3-phosphoglycerol (n-C14:1) transporter via facilitated diffusion (periplasm) | 2-Acyl-sn-glycero-3-phosphoglycerol (n-C14:1) [periplasm] => 2-Acyl-sn-glycero-3-phosphoglycerol (n-C14:1) [cytosol] | several | - | - | -
2AGPG180tipp: 2-Acyl-sn-glycero-3-phosphoglycerol (n-C18:0) transporter via facilitated diffusion (periplasm) | 2-Acyl-sn-glycero-3-phosphoglycerol (n-C18:0) [periplasm] => 2-Acyl-sn-glycero-3-phosphoglycerol (n-C18:0) [cytosol] | several | - | - | -
5DGLCNt2rpp: 5-Dehydro-D-gluconate transport via proton symport, reversible (periplasm) | 5-Dehydro-D-gluconate [periplasm] + H+ [periplasm] <=> 5-Dehydro-D-gluconate [cytosol] + H+ [cytosol] | several | - | - | -
ABUTt2pp: 4-aminobutyrate transport in via proton symport (periplasm) | 4-Aminobutanoate [periplasm] + H+ [periplasm] => H+ [cytosol] + 4-Aminobutanoate [cytosol] | several | - | - | -
ACALDtpp: Acetaldehyde reversible transport (periplasm) | Acetaldehyde [periplasm] <=> Acetaldehyde [cytosol] | several | - | - | -
ACGAptspp: N-Acetyl-D-glucosamine transport via PEP:Pyr PTS  (periplasm) | N-Acetyl-D-glucosamine [periplasm] + Phosphoenolpyruvate [cytosol] => Pyruvate [cytosol] + N-Acetyl-D-glucosamine 6-phosphate [cytosol] | several | - | - | -
PYRt2rpp: Pyruvate reversible transport via proton symport (periplasm) | H+ [periplasm] + Pyruvate [periplasm] <=> Pyruvate [cytosol] + H+ [cytosol] | several | - | - | -
ACMANAptspp: N-acetyl-D-mannosamine transport via PTS  (periplasm) | N-Acetyl-D-mannosamine [periplasm] + Phosphoenolpyruvate [cytosol] => Pyruvate [cytosol] + N-Acetyl-D-mannosamine 6-phosphate [cytosol] | several | - | - | -
ACMUMptspp: N-acetylmuramate transport via PEP:Pyr PTS (periplasm) | N-Acetylmuramate [periplasm] + Phosphoenolpyruvate [cytosol] => Pyruvate [cytosol] + N-acetylmuramate 6-phosphate [cytosol] | several | - | - | -
ACNAMt2pp: N-acetylneuraminate proton symport (periplasm) | N-Acetylneuraminate [periplasm] + H+ [periplasm] => H+ [cytosol] + N-Acetylneuraminate [cytosol] | several | - | - | -
ACt2rpp: Acetate reversible transport via proton symport (periplasm) | Acetate [periplasm] + H+ [periplasm] <=> Acetate [cytosol] + H+ [cytosol] | several | - | - | -
ADEt2rpp: Adenine transport via proton symport (reversible) (periplasm) | Adenine [periplasm] + H+ [periplasm] <=> H+ [cytosol] + Adenine [cytosol] | several | - | - | -
ADNt2pp: Adenosine transport in via proton symport (periplasm) | Adenosine [periplasm] + H+ [periplasm] => H+ [cytosol] + Adenosine [cytosol] | several | - | - | -
ADOCBLabcpp: Adenosylcobalamin transport via ABC system (periplasm) | Adenosylcobalamin [periplasm] + ATP C10H12N5O13P3 [cytosol] + H2O [cytosol] => ADP C10H12N5O10P2 [cytosol] + H+ [cytosol] + Adenosylcobalamin [cytosol] + Phosphate [cytosol] | several | - | - | -
AKGt2rpp: 2-oxoglutarate reversible transport via symport (periplasm) | 2-Oxoglutarate [periplasm] + H+ [periplasm] <=> H+ [cytosol] + 2-Oxoglutarate [cytosol] | several | - | - | -
ALAALAabcpp: D-alanyl-D-alanine (DalaDala) transport via ABC system (periplasm) | D-Alanyl-D-alanine [periplasm] + ATP C10H12N5O13P3 [cytosol] + H2O [cytosol] => ADP C10H12N5O10P2 [cytosol] + H+ [cytosol] + D-Alanyl-D-alanine [cytosol] + Phosphate [cytosol] | several | - | - | -
ALAt2pp: L-alanine transport in via proton symport (periplasm) | ala-L [periplasm] + H+ [periplasm] => H+ [cytosol] + ala-L [cytosol] | several | - | - | -
ALAt4pp: L-alanine transport in via sodium symport (periplasm) | ala-L [periplasm] + Sodium [periplasm] => ala-L [cytosol] + Sodium [cytosol] | several | - | - | -
ALLTNt2rpp: Allantoin transport in via proton symport (periplasm) | Allantoin [periplasm] + H+ [periplasm] <=> H+ [cytosol] + Allantoin [cytosol] | several | - | - | -
ALLabcpp: D-allose transport via ABC system (periplasm) | all-D [periplasm] + ATP C10H12N5O13P3 [cytosol] + H2O [cytosol] => ADP C10H12N5O10P2 [cytosol] + H+ [cytosol] + all-D [cytosol] + Phosphate [cytosol] | several | - | - | -
ARBabcpp: L-arabinose transport via ABC system (periplasm) | arab-L [periplasm] + ATP C10H12N5O13P3 [cytosol] + H2O [cytosol] => ADP C10H12N5O10P2 [cytosol] + H+ [cytosol] + Phosphate [cytosol] + arab-L [cytosol] | several | 3.6.3.17 | - | -
ARBt2rpp: L-arabinose transport via proton symport (periplasm) | arab-L [periplasm] + H+ [periplasm] <=> H+ [cytosol] + arab-L [cytosol] | several | - | - | -
ARGabcpp: L-arginine transport via ABC system (periplasm) | arg-L [periplasm] + ATP C10H12N5O13P3 [cytosol] + H2O [cytosol] => ADP C10H12N5O10P2 [cytosol] + H+ [cytosol] + arg-L [cytosol] + Phosphate [cytosol] | several | 3.6.3.21 | - | -
ARGORNt7pp: Arginine/ornithine antiporter (periplasm) | arg-L [periplasm] + Ornithine [cytosol] <=> Ornithine [periplasm] + arg-L [cytosol] | several | - | - | -
ORNabcpp: Ornithine transport via ABC system (periplasm) | ATP C10H12N5O13P3 [cytosol] + H2O [cytosol] + Ornithine [periplasm] => ADP C10H12N5O10P2 [cytosol] + H+ [cytosol] + Phosphate [cytosol] + Ornithine [cytosol] | several | 3.6.3.21 | - | -
PTRCORNt7pp: Putrescine/ornithine antiporter (periplasm) | Ornithine [cytosol] + Putrescine [periplasm] <=> Putrescine [cytosol] + Ornithine [periplasm] | several | - | - | -
ASNabcpp: L-asparagine transport via ABC system (periplasm) | asn-L [periplasm] + ATP C10H12N5O13P3 [cytosol] + H2O [cytosol] => ADP C10H12N5O10P2 [cytosol] + H+ [cytosol] + Phosphate [cytosol] + asn-L [cytosol] | several | - | - | -
ASNt2rpp: L-asparagine reversible transport via proton symport (periplasm) | asn-L [periplasm] + H+ [periplasm] <=> H+ [cytosol] + asn-L [cytosol] | several | - | - | -
ASO3t8pp: Arsenite efflux via ATP hydrolysis (periplasm) | Arsenite [cytosol] + ATP C10H12N5O13P3 [cytosol] + H2O [cytosol] => ADP C10H12N5O10P2 [cytosol] + H+ [cytosol] + Phosphate [cytosol] + Arsenite [periplasm] | several | 3.6.3.16 | - | -
ASPabcpp: L-aspartate transport via ABC system (periplasm) | asp-L [periplasm] + ATP C10H12N5O13P3 [cytosol] + H2O [cytosol] => ADP C10H12N5O10P2 [cytosol] + H+ [cytosol] + asp-L [cytosol] + Phosphate [cytosol] | several | 3.6.3.21 | - | -
ASPt2_2pp: Aspartate transport via proton symport (2 H) (periplasm) | asp-L [periplasm] + 2 H+ [periplasm] => 2 H+ [cytosol] + asp-L [cytosol] | several | - | - | -
ASPt2pp: L-aspartate transport in via proton symport (periplasm) | asp-L [periplasm] + H+ [periplasm] => H+ [cytosol] + asp-L [cytosol] | several | - | - | -
BALAt2pp: Beta-alanine transport in via proton symport (periplasm) | ala-B [periplasm] + H+ [periplasm] => H+ [cytosol] + ala-B [cytosol] | several | - | - | -
BUTSO3abcpp: Butanesulfonate transport via ABC system (periplasm) | ATP C10H12N5O13P3 [cytosol] + Butanesulfonate [periplasm] + H2O [cytosol] => Butanesulfonate [cytosol] + ADP C10H12N5O10P2 [cytosol] + H+ [cytosol] + Phosphate [cytosol] | several | - | - | -
BUTt2rpp: Butyrate transport via proton symport, reversible (periplasm) | Butyrate (n-C4:0) [periplasm] + H+ [periplasm] <=> Butyrate (n-C4:0) [cytosol] + H+ [cytosol] | several | - | - | -
CBL1abcpp: Cob(1)alamin transport via ABC system (periplasm) | ATP C10H12N5O13P3 [cytosol] + Cob(I)alamin [periplasm] + H2O [cytosol] => ADP C10H12N5O10P2 [cytosol] + H+ [cytosol] + Cob(I)alamin [cytosol] + Phosphate [cytosol] | several | 3.6.3.33 | - | -
CGLYabcpp: L-Cysteinylglycine (Cys-Gly) transport via ABC system (periplasm) | ATP C10H12N5O13P3 [cytosol] + Cys Gly C5H10N2O3S [periplasm] + H2O [cytosol] => ADP C10H12N5O10P2 [cytosol] + H+ [cytosol] + Cys Gly C5H10N2O3S [cytosol] + Phosphate [cytosol] | several | - | - | -
CHLabcpp: Choline transport via ABC system (periplasm) | ATP C10H12N5O13P3 [cytosol] + Choline C5H14NO [periplasm] + H2O [cytosol] => Choline C5H14NO [cytosol] + ADP C10H12N5O10P2 [cytosol] + H+ [cytosol] + Phosphate [cytosol] | several | - | - | -
CHLt2pp: Choline transport via proton symport (periplasm) | Choline C5H14NO [periplasm] + H+ [periplasm] => Choline C5H14NO [cytosol] + H+ [cytosol] | several | - | - | -
CO2tpp: CO2 transporter via diffusion (periplasm) | CO2 [periplasm] <=> CO2 [cytosol] | several | - | - | -
CPGNabcpp: Coprogen transport via ABC system (periplasm) | ATP C10H12N5O13P3 [cytosol] + Coprogen [periplasm] + H2O [cytosol] => ADP C10H12N5O10P2 [cytosol] + H+ [cytosol] + Phosphate [cytosol] + Coprogen [cytosol] | several | - | - | -
CRNabcpp: L-carnitine transport via ABC system (periplasm) | ATP C10H12N5O13P3 [cytosol] + L-Carnitine [periplasm] + H2O [cytosol] => ADP C10H12N5O10P2 [cytosol] + H+ [cytosol] + Phosphate [cytosol] + L-Carnitine [cytosol] | several | - | - | -
CRNt2rpp: L-carnitine outward transport (H+ antiport) | L-Carnitine [periplasm] + H+ [periplasm] <=> H+ [cytosol] + L-Carnitine [cytosol] | several | - | - | -
CTBTt2rpp: Cronobetaine outward transport (H+ antiport) | Crotonobetaine [periplasm] + H+ [periplasm] <=> H+ [cytosol] + Crotonobetaine [cytosol] | several | - | - | -
CYNTt2pp: Cyanate transport via proton symport (periplasm) | Cyanate [periplasm] + H+ [periplasm] => H+ [cytosol] + Cyanate [cytosol] | several | - | - | -
CYSDabcpp: D-cysteine uptake via ABC system (periplasm) | ATP C10H12N5O13P3 [cytosol] + cys-D [periplasm] + H2O [cytosol] => cys-D [cytosol] + ADP C10H12N5O10P2 [cytosol] + H+ [cytosol] + Phosphate [cytosol] | several | - | - | -
DADNt2pp: Deoxyadenosine transport in via proton symport (periplasm) | dad-2 [periplasm] + H+ [periplasm] => H+ [cytosol] + dad-2 [cytosol] | several | - | - | -
DALAt2pp: D-alanine transport in via proton symport (periplasm) | ala-D [periplasm] + H+ [periplasm] => H+ [cytosol] + ala-D [cytosol] | several | - | - | -
DAPabcpp: M-diaminopimelic acid ABC transport (periplasm) | Meso-2,6-Diaminoheptanedioate [periplasm] + ATP C10H12N5O13P3 [cytosol] + H2O [cytosol] => ADP C10H12N5O10P2 [cytosol] + H+ [cytosol] + Phosphate [cytosol] + Meso-2,6-Diaminoheptanedioate [cytosol] | several | - | - | -
DCYTt2pp: Deoxycytidine transport in via proton symport (periplasm) | Deoxycytidine [periplasm] + H+ [periplasm] => H+ [cytosol] + Deoxycytidine [cytosol] | several | - | - | -
DDGLCNt2rpp: 2-dehydro-3-deoxy-D-gluconate transport via proton symport, reversible (periplasm) | 2-Dehydro-3-deoxy-D-gluconate [periplasm] + H+ [periplasm] <=> H+ [cytosol] + 2-Dehydro-3-deoxy-D-gluconate [cytosol] | several | - | - | -
DSERt2pp: D-serine transport in via proton symport (periplasm) | H+ [periplasm] + ser-D [periplasm] => H+ [cytosol] + ser-D [cytosol] | several | - | - | -
DURIt2pp: Deoxyuridine transport in via proton symport (periplasm) | Deoxyuridine [periplasm] + H+ [periplasm] => H+ [cytosol] + Deoxyuridine [cytosol] | several | - | - | -
D_LACt2pp: D-lactate transport via proton symport (periplasm) | H+ [periplasm] + lac-D [periplasm] <=> H+ [cytosol] + lac-D [cytosol] | several | - | - | -
ETHAt2pp: Ethanolamine transport in via proton symport | Ethanolamine [periplasm] + H+ [periplasm] => H+ [cytosol] + Ethanolamine [cytosol] | several | - | - | -
ETHSO3abcpp: Ethanesulfonate transport via ABC system (periplasm) | ATP C10H12N5O13P3 [cytosol] + Ethanesulfonate [periplasm] + H2O [cytosol] => ADP C10H12N5O10P2 [cytosol] + H+ [cytosol] + Ethanesulfonate [cytosol] + Phosphate [cytosol] | several | - | - | -
ETOHt2rpp: Ethanol reversible transport via proton symport (periplasm) | Ethanol [periplasm] + H+ [periplasm] <=> H+ [cytosol] + Ethanol [cytosol] | several | - | - | -
F6Pt6_2pp: Fructose-6-phosphate transport via phosphate antiport (periplasm) | D-Fructose 6-phosphate [periplasm] + 2 Phosphate [cytosol] => 2 Phosphate [periplasm] + D-Fructose 6-phosphate [cytosol] | several | - | - | -
FALDtpp: Formaldehyde transport via diffusion (periplasm) | Formaldehyde [periplasm] <=> Formaldehyde [cytosol] | several | - | - | -
FRULYSt2pp: Fructoselysine transport via proton symport (periplasm) | Fructoselysine [periplasm] + H+ [periplasm] => H+ [cytosol] + Fructoselysine [cytosol] | several | - | - | -
FRUURt2rpp: D-fructuronate transport via proton symport, reversible (periplasm) | D-Fructuronate [periplasm] + H+ [periplasm] <=> H+ [cytosol] + D-Fructuronate [cytosol] | several | - | - | -
FRUptspp: D-fructose transport via PEP:Pyr PTS (periplasm) | D-Fructose [periplasm] + Phosphoenolpyruvate [cytosol] => Pyruvate [cytosol] + D-Fructose 1-phosphate [cytosol] | several | - | - | -
FUCtpp: L-fucose transport via proton symport (periplasm) | fuc-L [periplasm] + H+ [periplasm] <=> H+ [cytosol] + fuc-L [cytosol] | several | - | - | -
FUMt2_2pp: Fumarate transport via proton symport (2 H) (periplasm) | Fumarate [periplasm] + 2 H+ [periplasm] => 2 H+ [cytosol] + Fumarate [cytosol] | several | - | - | -
SUCFUMtpp: Succinate:fumarate antiporter (periplasm) | Fumarate [periplasm] + Succinate [cytosol] <=> Succinate [periplasm] + Fumarate [cytosol] | several | - | - | -
SUCCt2_2pp: Succinate transport via proton symport (2 H) (periplasm) | 2 H+ [periplasm] + Succinate [periplasm] => Succinate [cytosol] + 2 H+ [cytosol] | several | - | - | -
SUCCt3pp: Succinate transport out via proton antiport (periplasm) | H+ [periplasm] + Succinate [cytosol] => H+ [cytosol] + Succinate [periplasm] | several | - | - | -
TARTRt7pp: Tartrate/succinate antiporter (periplasm) | Succinate [cytosol] + tartr-L [periplasm] <=> tartr-L [cytosol] + Succinate [periplasm] | several | - | - | -
FUMt2_3pp: Fumarate transport via proton symport (3 H) (periplasm) | Fumarate [periplasm] + 3 H+ [periplasm] => 3 H+ [cytosol] + Fumarate [cytosol] | several | - | - | -
G3PCabcpp: Sn-glycerol-3-phosphocholine transport via ABC system (periplasm) | ATP C10H12N5O13P3 [cytosol] + Sn-Glycero-3-phosphocholine [periplasm] + H2O [cytosol] => Sn-Glycero-3-phosphocholine [cytosol] + ADP C10H12N5O10P2 [cytosol] + H+ [cytosol] + Phosphate [cytosol] | several | - | - | -
G3PEabcpp: Sn-glycerol-3-phosphoethanolamine transport via ABC system (periplasm) | ATP C10H12N5O13P3 [cytosol] + Sn-Glycero-3-phosphoethanolamine [periplasm] + H2O [cytosol] => Sn-Glycero-3-phosphoethanolamine [cytosol] + ADP C10H12N5O10P2 [cytosol] + H+ [cytosol] + Phosphate [cytosol] | several | - | - | -
G3PGabcpp: Sn-glycerol-3-phosphoglycerol transport via ABC system (periplasm) | ATP C10H12N5O13P3 [cytosol] + Glycerophosphoglycerol [periplasm] + H2O [cytosol] => ADP C10H12N5O10P2 [cytosol] + H+ [cytosol] + Glycerophosphoglycerol [cytosol] + Phosphate [cytosol] | several | - | - | -
G3PIabcpp: Sn-glycerol-3-phosphoethanolamine transport via ABC system (periplasm) | ATP C10H12N5O13P3 [cytosol] + Sn-Glycero-3-phospho-1-inositol [periplasm] + H2O [cytosol] => Sn-Glycero-3-phospho-1-inositol [cytosol] + ADP C10H12N5O10P2 [cytosol] + H+ [cytosol] + Phosphate [cytosol] | several | - | - | -
G3PSabcpp: Sn-glycerol-3-phosphoserine transport via ABC system (periplasm) | ATP C10H12N5O13P3 [cytosol] + Glycerophosphoserine [periplasm] + H2O [cytosol] => ADP C10H12N5O10P2 [cytosol] + H+ [cytosol] + Phosphate [cytosol] + Glycerophosphoserine [cytosol] | several | - | - | -
GALCTNLt2pp: L-galactonate transport via proton symport (periplasm) | galctn-L [periplasm] + H+ [periplasm] => H+ [cytosol] + galctn-L [cytosol] | several | - | - | -
GALCTNt2pp: D-galactonate transport via proton symport (periplasm) | galctn-D [periplasm] + H+ [periplasm] => galctn-D [cytosol] + H+ [cytosol] | several | - | - | -
GALCTt2rpp: D-galactarte transport via proton symport, reversible (periplasm) | galct-D [periplasm] + H+ [periplasm] <=> H+ [cytosol] + galct-D [cytosol] | several | - | - | -
GALURt2rpp: D-galacturonate transport via proton symport, reversible (periplasm) | D-Galacturonate [periplasm] + H+ [periplasm] <=> D-Galacturonate [cytosol] + H+ [cytosol] | several | - | - | -
GALabcpp: D-galactose transport via ABC system (periplasm) | ATP C10H12N5O13P3 [cytosol] + D-Galactose [periplasm] + H2O [cytosol] => ADP C10H12N5O10P2 [cytosol] + H+ [cytosol] + D-Galactose [cytosol] + Phosphate [cytosol] | several | 3.6.3.17 | - | -
GAM6Pt6_2pp: D-Glucosamine 6-phosphate transport via phosphate antiport (periplasm) | D-Glucosamine 6-phosphate [periplasm] + 2 Phosphate [cytosol] => D-Glucosamine 6-phosphate [cytosol] + 2 Phosphate [periplasm] | several | - | - | -
GLCNt2rpp: D-gluconate transport via proton symport, reversible (periplasm) | D-Gluconate [periplasm] + H+ [periplasm] <=> H+ [cytosol] + D-Gluconate [cytosol] | several | - | - | -
GLCRt2rpp: D-glucarate transport via proton symport, reversible (periplasm) | D-Glucarate [periplasm] + H+ [periplasm] <=> H+ [cytosol] + D-Glucarate [cytosol] | several | - | - | -
GLCURt2rpp: D-glucuronate transport via proton symport, reversible (periplasm) | D-Glucuronate [periplasm] + H+ [periplasm] <=> H+ [cytosol] + D-Glucuronate [cytosol] | several | - | - | -
GLCptspp: D-glucose transport via PEP:Pyr PTS (periplasm) | glc-D [periplasm] + Phosphoenolpyruvate [cytosol] => Pyruvate [cytosol] + D-Glucose 6-phosphate [cytosol] | several | - | - | -
GLCt2pp: D-glucose transport in via proton symport (periplasm) | glc-D [periplasm] + H+ [periplasm] => H+ [cytosol] + glc-D [cytosol] | several | - | - | -
GLNabcpp: L-glutamine transport via ABC system (periplasm) | ATP C10H12N5O13P3 [cytosol] + gln-L [periplasm] + H2O [cytosol] => ADP C10H12N5O10P2 [cytosol] + H+ [cytosol] + Phosphate [cytosol] + gln-L [cytosol] | several | 3.6.3.21 | - | -
GLUabcpp: L-glutamate transport via ABC system (periplasm) | ATP C10H12N5O13P3 [cytosol] + glu-L [periplasm] + H2O [cytosol] => ADP C10H12N5O10P2 [cytosol] + H+ [cytosol] + glu-L [cytosol] + Phosphate [cytosol] | several | 3.6.3.21 | - | -
GLUt2rpp: L-glutamate transport via proton symport, reversible (periplasm) | glu-L [periplasm] + H+ [periplasm] <=> H+ [cytosol] + glu-L [cytosol] | several | - | - | -
GLUt4pp: Na+/glutamate symport (periplasm) | glu-L [periplasm] + Sodium [periplasm] => glu-L [cytosol] + Sodium [cytosol] | several | - | - | -